One subsystem of AGORA2 Sarcina nov ERR1022347, a genome-scale metabolic model of Sarcina nov ERR1022347, version 2.01: 14 reactions and 9 genes.

- Glyceraldehyde 3-phosphate + H+ + Pyruvate => CO2 + 1-deoxy-D-xylulose 5-phosphate in the cytosol. 1-deoxy-D-xylulose 5-phosphate synthase (EC 4.1.3.37), encoded by ERR1022347.contigs.RAST.CDS.1336.
- 1-deoxy-D-xylulose 5-phosphate + H+ + NADPH <=> 2-C-methyl-D-erythritol 4-phosphate + NADP+ in the cytosol. 1-deoxy-D-xylulose reductoisomerase, reversible (EC 1.1.1.267), encoded by ERR1022347.contigs.RAST.CDS.1211.
- 2-C-methyl-D-erythritol 4-phosphate + CTP + H+ => 4-(cytidine 5-diphospho)-2-C-methyl-D-erythritol + Diphosphate in the cytosol. 2-C-methyl-D-erythritol 4-phosphate cytidylyltransferase (EC 2.7.7.60), encoded by ERR1022347.contigs.RAST.CDS.238.
- 4-(cytidine 5-diphospho)-2-C-methyl-D-erythritol + ATP => 2-phospho-4-(cytidine 5-diphospho)-2-C-methyl-D-erythritol + ADP + H+ in the cytosol. 4-(cytidine 5-diphospho)-2-C-methyl-D-erythritol kinase (EC 2.7.1.148), encoded by ERR1022347.contigs.RAST.CDS.1731.
- 2-phospho-4-(cytidine 5-diphospho)-2-C-methyl-D-erythritol => 2-C-methyl-D-erythritol 2,4-cyclodiphosphate + CMP in the cytosol. 2-C-methyl-D-erythritol 2,4-cyclodiphosphate synthase (EC 4.6.1.12), encoded by ERR1022347.contigs.RAST.CDS.740.
- 2-C-methyl-D-erythritol 2,4-cyclodiphosphate + NADH => 1-hydroxy-2-methyl-2-(E)-butenyl 4-diphosphate + H2O + NAD+ in the cytosol. 2C-methyl-D-erythritol 2,4 cyclodiphosphate dehydratase (EC 1.17.7.1), encoded by ERR1022347.contigs.RAST.CDS.1209.
- 1-hydroxy-2-methyl-2-(E)-butenyl 4-diphosphate + H+ + NADH => Dimethylallyl diphosphate + H2O + NAD+ in the cytosol. 1-hydroxy-2-methyl-2-(E)-butenyl 4-diphosphate reductase (dmpp) (EC 1.17.1.2), encoded by ERR1022347.contigs.RAST.CDS.2245.
- 1-hydroxy-2-methyl-2-(E)-butenyl 4-diphosphate + H+ + NADPH <=> Dimethylallyl diphosphate + H2O + NADP+ in the cytosol. 4-hydroxy-3-methylbut-2-enyl diphosphate reductase (NADP), reversible (EC 1.17.1.2), encoded by ERR1022347.contigs.RAST.CDS.2245.
- 1-hydroxy-2-methyl-2-(E)-butenyl 4-diphosphate + H+ + NADH => H2O + Isopentenyl diphosphate + NAD+ in the cytosol. 1-hydroxy-2-methyl-2-(E)-butenyl 4-diphosphate reductase (ipdp) (EC 1.17.1.2), encoded by ERR1022347.contigs.RAST.CDS.2245.
- 2-trans,6-trans,10-trans-geranylgeranyl diphosphate(3-) + Isopentenyl diphosphate => all-trans-Pentaprenyl diphosphate + Diphosphate in the cytosol. geranylgeranyltranstransferase (EC 2.5.1.81), encoded by ERR1022347.contigs.RAST.CDS.1624 or ERR1022347.contigs.RAST.CDS.1743.
- Isopentenyl diphosphate + all-trans-Pentaprenyl diphosphate => all-trans-Hexaprenyl diphosphate + Diphosphate in the cytosol. trans-pentaprenyltranstransferase (EC 2.5.1.90), encoded by ERR1022347.contigs.RAST.CDS.1624 or ERR1022347.contigs.RAST.CDS.1743.
- all-trans-Hexaprenyl diphosphate + Isopentenyl diphosphate => all-trans-Heptaprenyl diphosphate + Diphosphate in the cytosol. trans-hexaprenyltranstransferase (EC 2.5.1.30), encoded by unknown gene and (ERR1022347.contigs.RAST.CDS.1624 or ERR1022347.contigs.RAST.CDS.1743).
- all-trans-Heptaprenyl diphosphate + Isopentenyl diphosphate => all-trans-Octaprenyl diphosphate + Diphosphate in the cytosol. all-trans-Heptaprenyltransferase (EC 2.5.1.90), no gene assigned.
- 1-hydroxy-2-methyl-2-(E)-butenyl 4-diphosphate + H+ + NADPH => H2O + Isopentenyl diphosphate + NADP+ in the cytosol. isopentenyl-diphosphateNAD(P)+ oxidoreductase (EC 1.17.1.2), encoded by ERR1022347.contigs.RAST.CDS.2245.

Genes: ERR1022347.contigs.RAST.CDS.1731, ERR1022347.contigs.RAST.CDS.2245, ERR1022347.contigs.RAST.CDS.1211, ERR1022347.contigs.RAST.CDS.1336, ERR1022347.contigs.RAST.CDS.1624, ERR1022347.contigs.RAST.CDS.1743, ERR1022347.contigs.RAST.CDS.1209, ERR1022347.contigs.RAST.CDS.740, ERR1022347.contigs.RAST.CDS.238

Subsystem: Terpenoid backbone biosynthesis